One subsystem of 76123.5 (emmamglass/Bacterial_Pathogens_GENRE_Database), a genome-scale metabolic model of Hoylesella enoeca: 5 reactions and 11 genes.
The model file names no subsystems; reactions are grouped by the subsystem or pathway that their identifiers have in BiGG, VMH, KEGG or MetaCyc, so a group may be only a fragment of its pathway.
Gene identifiers with a prefix, such as xyl:ET495_09035, appear to be sequence matches in KEGG and can belong to other species.

1. Dttp:Alpha-D-Glucose-1-Phosphate Thymidylyltransferase, EC 2.7.7.24
   Glucose-1-phosphate + TTP ⇌ dTDPglucose + PPi  (cytosol)
   Genes: xyl:ET495_09035 or halr:EFA46_009355 or peo:AS203_05960

2. Dtdp-Glucose 4,6-Dehydratase, EC 4.2.1.46
   dTDPglucose → H2O + dTDP-4-oxo-6-deoxy-D-glucose  (cytosol)
   Genes: peo:AS203_04620

3. dTDP-4-dehydro-6-deoxy-D-glucose 3,5-epimerase, EC 5.1.3.13
   dTDP-4-oxo-6-deoxy-D-glucose ⇌ dTDP-4-oxo-L-rhamnose  (cytosol)
   Genes: lib:E4T55_12895 or peo:AS203_05710

4. Dtdp-4-Dehydrorhamnose Reductase, EC 1.1.1.133
   NADPH + H+ + dTDP-4-oxo-L-rhamnose ⇌ dTDP-rhamnose + NADP  (cytosol)
   Genes: peo:AS203_03725

5. Hexokinase, EC 2.7.1.1, 2.7.1.2
   ATP + D-Glucose ⇌ D-glucose-6-phosphate + ADP + H+  (cytosol)
   Genes: gph:GEMMAAP_11250 or peo:AS203_10350 or peo:AS203_03710 or myl:C3E77_01360

Genes: xyl:ET495_09035, halr:EFA46_009355, peo:AS203_05960, gph:GEMMAAP_11250, peo:AS203_10350, peo:AS203_03710, myl:C3E77_01360, lib:E4T55_12895, peo:AS203_05710, peo:AS203_03725, peo:AS203_04620

Subsystem: Streptomycin biosynthesis